# Cardiolipin Biosynthesis CL(16:1(9Z)/18:0/16:1(9Z)/18:1(11Z)) (SMP0069054, PW070067)

Organism: Mus musculus
Category: Metabolic

## Description
Cardiolipin (CL) is an important component of the inner mitochondrial membrane where it constitutes about 20% of the total lipid composition. It is essential for the optimal function of numerous enzymes that are involved in mitochondrial energy metabolism (Wikipedia). Cardiolipin biosynthesis occurs mainly in the mitochondria, but there also exists an alternative synthesis route for CDP-diacylglycerol that takes place in the endoplasmic reticulum. This second route may supplement this pathway. All membrane-localized enzymes are coloured dark green in the image. First, dihydroxyacetone phosphate (or glycerone phosphate) from glycolysis is used by the cytosolic enzyme glycerol-3-phosphate dehydrogenase [NAD(+)] to synthesize sn-glycerol 3-phosphate. Second, the mitochondrial outer membrane enzyme glycerol-3-phosphate acyltransferase esterifies an acyl-group to the sn-1 position of sn-glycerol 3-phosphate to form 1-acyl-sn-glycerol 3-phosphate (lysophosphatidic acid or LPA). Third, the enzyme 1-acyl-sn-glycerol-3-phosphate acyltransferase converts LPA into phosphatidic acid (PA or 1,2-diacyl-sn-glycerol 3-phosphate) by esterifying an acyl-group to the sn-2 position of the glycerol backbone. PA is then transferred to the inner mitochondrial membrane to continue cardiolipin synthesis. Fourth, magnesium-dependent phosphatidate cytidylyltransferase catalyzes the conversion of PA into CDP-diacylglycerol. Fifth, CDP-diacylglycerol--glycerol-3-phosphate 3-phosphatidyltransferase synthesizes phosphatidylglycerophosphate (PGP). Sixth, phosphatidylglycerophosphatase and protein-tyrosine phosphatase dephosphorylates PGP to form phosphatidylglycerol (PG). Last, cardiolipin synthase catalyzes the synthesis of cardiolipin by transferring a phosphatidyl group from a second CDP-diacylglycerol to PG. It requires a divalent metal cation cofactor.

## Steps
1. NADH + Dihydroxyacetone phosphate + Hydrogen Ion => NAD + Glycerol 3-phosphate; catalysed by Glycerol-3-phosphate dehydrogenase [NAD(+)], cytoplasmic (Gpd1)
2. Palmitoleyl-CoA + Glycerol 3-phosphate => Coenzyme A + LPA(16:1(9Z)/0:0); catalysed by Glycerol-3-phosphate acyltransferase 1, mitochondrial (Gpam)
3. Stearoyl-CoA + LPA(16:1(9Z)/0:0) => Coenzyme A + PA(16:1(9Z)/18:0); catalysed by 1-acyl-sn-glycerol-3-phosphate acyltransferase epsilon (Agpat5)
4. Transport: PA(16:1(9Z)/18:0) [Mitochondrial Outer Membrane] => PA(16:1(9Z)/18:0) [Mitochondrial Inner Membrane]
5. PA(16:1(9Z)/18:0) + Cytidine triphosphate => Pyrophosphate + CDP-DG(16:1(9Z)/18:0); catalysed by Phosphatidate cytidylyltransferase 2 (Cds2); EC 2.7.7.41
6. CDP-DG(16:1(9Z)/18:0) + Glycerol 3-phosphate => PGP(16:1(9Z)/18:0) + Cytidine monophosphate; catalysed by CDP-diacylglycerol--glycerol-3-phosphate 3-phosphatidyltransferase, mitochondrial (Pgs1); EC 2.7.8.5
7. PGP(16:1(9Z)/18:0) + Water => PG(16:1(9Z)/18:0) + Phosphate; catalysed by Phosphatidylglycerophosphatase and protein-tyrosine phosphatase 1 (Ptpmt1)
8. CDP-DG(16:1(9Z)/18:1(11Z)) + PG(16:1(9Z)/18:0) => Cytidine monophosphate + CL(16:1(9Z)/18:0/16:1(9Z)/18:1(11Z)); catalysed by Cardiolipin synthase (CMP-forming) (Crls1)

## Linked pathways
Glycolysis via Dihydroxyacetone phosphate

## Proteins
Glycerol-3-phosphate acyltransferase 1, mitochondrial (Gpam, Q61586); Phosphatidylglycerophosphatase and protein-tyrosine phosphatase 1 (Ptpmt1, Q66GT5); CDP-diacylglycerol--glycerol-3-phosphate 3-phosphatidyltransferase, mitochondrial (Pgs1, Q8BHF7); Phosphatidate cytidylyltransferase 2 (Cds2, Q99L43); 1-acyl-sn-glycerol-3-phosphate acyltransferase epsilon (Agpat5, Q9D1E8); Cardiolipin synthase (CMP-forming) (Crls1, Q80ZM8); Glycerol-3-phosphate dehydrogenase [NAD(+)], cytoplasmic (Gpd1, P13707)

## Metabolites
CDP-DG(16:1(9Z)/18:0); CDP-DG(16:1(9Z)/18:1(11Z)); CL(16:1(9Z)/18:0/16:1(9Z)/18:1(11Z)); Coenzyme A; Cytidine monophosphate; Cytidine triphosphate; Dihydroxyacetone phosphate; Glycerol 3-phosphate; Hydrogen Ion; LPA(16:1(9Z)/0:0); NAD; NADH; PA(16:1(9Z)/18:0); PG(16:1(9Z)/18:0); PGP(16:1(9Z)/18:0); Palmitoleyl-CoA; Phosphate; Pyrophosphate; Stearoyl-CoA; Water